A KEGG organism pathway
Organism: Zhongshania aliphaticivorans (Prokaryotes > Bacteria > other Gammaproteobacteria > Zhongshania)
Projected from a reference pathway through KEGG orthologs, so not all of it need apply to this organism.
Only part of this genome's gene assignments is listed here.

Reaction sequence 1:
1) Acetyl-[acyl-carrier protein] + Malonyl-[acyl-carrier protein] => Acetoacetyl-[acp]. Acetyl-[acyl-carrier protein] + Malonyl-[acyl-carrier protein] <=> Acetoacetyl-[acp] + CO2 + Acyl-carrier protein (R04355, EC 2.3.1.179, 2.3.1.41). Catalysed by 3-oxoacyl-[acyl-carrier-protein] synthase I: AZF00_02300; 3-oxoacyl-[acyl-carrier-protein] synthase II: AZF00_09515.
2) Acetoacetyl-[acp] => (3R)-3-Hydroxybutanoyl-[acyl-carrier protein]. (3R)-3-Hydroxybutanoyl-[acyl-carrier protein] + NADP+ <=> Acetoacetyl-[acp] + NADPH + H+ (R04533, EC 1.1.1.100). Catalysed by 3-oxoacyl-[acyl-carrier protein] reductase: AZF00_00640, AZF00_05330, fabG (AZF00_09525), AZF00_10805, fabG (AZF00_13190).
3) (3R)-3-Hydroxybutanoyl-[acyl-carrier protein] => But-2-enoyl-[acyl-carrier protein]. (3R)-3-Hydroxybutanoyl-[acyl-carrier protein] <=> But-2-enoyl-[acyl-carrier protein] + H2O (R04428, EC 4.2.1.59). Catalysed by 3-hydroxyacyl-[acyl-carrier protein] dehydratase / trans-2-decenoyl-[acyl-carrier protein] isomerase: AZF00_02305; 3-hydroxyacyl-[acyl-carrier-protein] dehydratase: AZF00_12440.
4) But-2-enoyl-[acyl-carrier protein] => Butyryl-[acp]. Butyryl-[acp] + NAD+ <=> But-2-enoyl-[acyl-carrier protein] + NADH + H+ (R04429, EC 1.3.1.9). Catalysed by enoyl-[acyl-carrier protein] reductase / trans-2-enoyl-CoA reductase (NAD+): AZF00_05210. Alternatively: Butyryl-[acp] + NADP+ <=> But-2-enoyl-[acyl-carrier protein] + NADPH + H+ (R04430, EC 1.3.1.-). Catalysed by mitochondrial enoyl-[acyl-carrier protein] reductase / trans-2-enoyl-CoA reductase: AZF00_03215.
5) Butyryl-[acp] + Malonyl-[acyl-carrier protein] => 3-Oxohexanoyl-[acp]. Butyryl-[acp] + Malonyl-[acyl-carrier protein] <=> 3-Oxohexanoyl-[acp] + CO2 + Acyl-carrier protein (R04952, EC 2.3.1.179, 2.3.1.41). Catalysed by 3-oxoacyl-[acyl-carrier-protein] synthase I: AZF00_02300; 3-oxoacyl-[acyl-carrier-protein] synthase II: AZF00_09515.
6) 3-Oxohexanoyl-[acp] => (3R)-3-Hydroxyhexanoyl-[acyl-carrier protein]. (3R)-3-Hydroxyhexanoyl-[acyl-carrier protein] + NADP+ <=> 3-Oxohexanoyl-[acp] + NADPH + H+ (R04953, EC 1.1.1.100). Catalysed by 3-oxoacyl-[acyl-carrier protein] reductase: AZF00_00640, AZF00_05330, fabG, AZF00_10805.
7) (3R)-3-Hydroxyhexanoyl-[acyl-carrier protein] => trans-Hex-2-enoyl-[acp]. (3R)-3-Hydroxyhexanoyl-[acyl-carrier protein] <=> trans-Hex-2-enoyl-[acp] + H2O (R04954, EC 4.2.1.59). Catalysed by 3-hydroxyacyl-[acyl-carrier protein] dehydratase / trans-2-decenoyl-[acyl-carrier protein] isomerase: AZF00_02305; 3-hydroxyacyl-[acyl-carrier-protein] dehydratase: AZF00_12440.
8) trans-Hex-2-enoyl-[acp] => Hexanoyl-[acp]. Hexanoyl-[acp] + NAD+ <=> trans-Hex-2-enoyl-[acp] + NADH + H+ (R04955, EC 1.3.1.9). Catalysed by enoyl-[acyl-carrier protein] reductase / trans-2-enoyl-CoA reductase (NAD+): AZF00_05210. Alternatively: Hexanoyl-[acp] + NADP+ <=> trans-Hex-2-enoyl-[acp] + NADPH + H+ (R04956, EC 1.3.1.-). Catalysed by mitochondrial enoyl-[acyl-carrier protein] reductase / trans-2-enoyl-CoA reductase: AZF00_03215.
9) Hexanoyl-[acp] + Malonyl-[acyl-carrier protein] => 3-Oxooctanoyl-[acp]. Hexanoyl-[acp] + Malonyl-[acyl-carrier protein] <=> 3-Oxooctanoyl-[acp] + CO2 + Acyl-carrier protein (R04957, EC 2.3.1.179, 2.3.1.41). Catalysed by 3-oxoacyl-[acyl-carrier-protein] synthase I: AZF00_02300; 3-oxoacyl-[acyl-carrier-protein] synthase II: AZF00_09515.
10) 3-Oxooctanoyl-[acp] => (3R)-3-Hydroxyoctanoyl-[acyl-carrier protein]. (3R)-3-Hydroxyoctanoyl-[acyl-carrier protein] + NADP+ <=> 3-Oxooctanoyl-[acp] + NADPH + H+ (R04536, EC 1.1.1.100). Catalysed by 3-oxoacyl-[acyl-carrier protein] reductase: AZF00_00640, AZF00_05330, fabG, AZF00_10805.
11) (3R)-3-Hydroxyoctanoyl-[acyl-carrier protein] => trans-Oct-2-enoyl-[acp]. (3R)-3-Hydroxyoctanoyl-[acyl-carrier protein] <=> trans-Oct-2-enoyl-[acp] + H2O (R04537, EC 4.2.1.59). Catalysed by 3-hydroxyacyl-[acyl-carrier protein] dehydratase / trans-2-decenoyl-[acyl-carrier protein] isomerase: AZF00_02305; 3-hydroxyacyl-[acyl-carrier-protein] dehydratase: AZF00_12440.
12) trans-Oct-2-enoyl-[acp] => Octanoyl-[acp]. Octanoyl-[acp] + NAD+ <=> trans-Oct-2-enoyl-[acp] + NADH + H+ (R04958, EC 1.3.1.9). Catalysed by enoyl-[acyl-carrier protein] reductase / trans-2-enoyl-CoA reductase (NAD+): AZF00_05210. Alternatively: Octanoyl-[acp] + NADP+ <=> trans-Oct-2-enoyl-[acp] + NADPH + H+ (R04959, EC 1.3.1.-). Catalysed by mitochondrial enoyl-[acyl-carrier protein] reductase / trans-2-enoyl-CoA reductase: AZF00_03215.
13) Octanoyl-[acp] + Malonyl-[acyl-carrier protein] => 3-Oxodecanoyl-[acp]. Octanoyl-[acp] + Malonyl-[acyl-carrier protein] <=> 3-Oxodecanoyl-[acp] + CO2 + Acyl-carrier protein (R04960, EC 2.3.1.179, 2.3.1.41). Catalysed by 3-oxoacyl-[acyl-carrier-protein] synthase I: AZF00_02300; 3-oxoacyl-[acyl-carrier-protein] synthase II: AZF00_09515.
14) 3-Oxodecanoyl-[acp] => (3R)-3-Hydroxydecanoyl-[acyl-carrier protein]. (3R)-3-Hydroxydecanoyl-[acyl-carrier protein] + NADP+ <=> 3-Oxodecanoyl-[acp] + NADPH (R04534, EC 1.1.1.100). Catalysed by 3-oxoacyl-[acyl-carrier protein] reductase: AZF00_00640, AZF00_05330, fabG, AZF00_10805.
15) (3R)-3-Hydroxydecanoyl-[acyl-carrier protein] => trans-Dec-2-enoyl-[acp]. (3R)-3-Hydroxydecanoyl-[acyl-carrier protein] <=> trans-Dec-2-enoyl-[acp] + H2O (R04535, EC 4.2.1.59). Catalysed by 3-hydroxyacyl-[acyl-carrier protein] dehydratase / trans-2-decenoyl-[acyl-carrier protein] isomerase: AZF00_02305; 3-hydroxyacyl-[acyl-carrier-protein] dehydratase: AZF00_12440.
16) trans-Dec-2-enoyl-[acp] => Decanoyl-[acp]. Decanoyl-[acp] + NAD+ <=> trans-Dec-2-enoyl-[acp] + NADH + H+ (R04961, EC 1.3.1.9). Catalysed by enoyl-[acyl-carrier protein] reductase / trans-2-enoyl-CoA reductase (NAD+): AZF00_05210. Alternatively: Decanoyl-[acp] + NADP+ <=> trans-Dec-2-enoyl-[acp] + NADPH + H+ (R04962, EC 1.3.1.-). Catalysed by mitochondrial enoyl-[acyl-carrier protein] reductase / trans-2-enoyl-CoA reductase: AZF00_03215.
17) Decanoyl-[acp] + Malonyl-[acyl-carrier protein] => 3-Oxododecanoyl-[acp]. Decanoyl-[acp] + Malonyl-[acyl-carrier protein] <=> 3-Oxododecanoyl-[acp] + CO2 + Acyl-carrier protein (R04963, EC 2.3.1.179, 2.3.1.41). Catalysed by 3-oxoacyl-[acyl-carrier-protein] synthase I: AZF00_02300; 3-oxoacyl-[acyl-carrier-protein] synthase II: AZF00_09515.
18) 3-Oxododecanoyl-[acp] => (3R)-3-Hydroxydodecanoyl-[acyl-carrier protein]. (3R)-3-Hydroxydodecanoyl-[acyl-carrier protein] + NADP+ <=> 3-Oxododecanoyl-[acp] + NADPH + H+ (R04964, EC 1.1.1.100). Catalysed by 3-oxoacyl-[acyl-carrier protein] reductase: AZF00_00640, AZF00_05330, fabG, AZF00_10805.
19) (3R)-3-Hydroxydodecanoyl-[acyl-carrier protein] => trans-Dodec-2-enoyl-[acp]. (3R)-3-Hydroxydodecanoyl-[acyl-carrier protein] <=> trans-Dodec-2-enoyl-[acp] + H2O (R04965, EC 4.2.1.59). Catalysed by 3-hydroxyacyl-[acyl-carrier protein] dehydratase / trans-2-decenoyl-[acyl-carrier protein] isomerase: AZF00_02305; 3-hydroxyacyl-[acyl-carrier-protein] dehydratase: AZF00_12440.
20) trans-Dodec-2-enoyl-[acp] => Dodecanoyl-[acyl-carrier protein]. Dodecanoyl-[acyl-carrier protein] + NAD+ <=> trans-Dodec-2-enoyl-[acp] + NADH + H+ (R04724, EC 1.3.1.9). Catalysed by enoyl-[acyl-carrier protein] reductase / trans-2-enoyl-CoA reductase (NAD+): AZF00_05210. Alternatively: Dodecanoyl-[acyl-carrier protein] + NADP+ <=> trans-Dodec-2-enoyl-[acp] + NADPH + H+ (R04725, EC 1.3.1.-). Catalysed by mitochondrial enoyl-[acyl-carrier protein] reductase / trans-2-enoyl-CoA reductase: AZF00_03215.
21) Dodecanoyl-[acyl-carrier protein] + Malonyl-[acyl-carrier protein] => 3-Oxotetradecanoyl-[acp]. Dodecanoyl-[acyl-carrier protein] + Malonyl-[acyl-carrier protein] <=> 3-Oxotetradecanoyl-[acp] + CO2 + Acyl-carrier protein (R04726, EC 2.3.1.179, 2.3.1.41). Catalysed by 3-oxoacyl-[acyl-carrier-protein] synthase I: AZF00_02300; 3-oxoacyl-[acyl-carrier-protein] synthase II: AZF00_09515.
22) 3-Oxotetradecanoyl-[acp] => (3R)-3-Hydroxytetradecanoyl-[acyl-carrier protein]. (3R)-3-Hydroxytetradecanoyl-[acyl-carrier protein] + NADP+ <=> 3-Oxotetradecanoyl-[acp] + NADPH + H+ (R04566, EC 1.1.1.100). Catalysed by 3-oxoacyl-[acyl-carrier protein] reductase: AZF00_00640, AZF00_05330, fabG, AZF00_10805.
23) (3R)-3-Hydroxytetradecanoyl-[acyl-carrier protein] => trans-Tetradec-2-enoyl-[acp]. (3R)-3-Hydroxytetradecanoyl-[acyl-carrier protein] <=> trans-Tetradec-2-enoyl-[acp] + H2O (R04568, EC 4.2.1.59). Catalysed by 3-hydroxyacyl-[acyl-carrier protein] dehydratase / trans-2-decenoyl-[acyl-carrier protein] isomerase: AZF00_02305; 3-hydroxyacyl-[acyl-carrier-protein] dehydratase: AZF00_12440.
24) trans-Tetradec-2-enoyl-[acp] => Tetradecanoyl-[acp]. Tetradecanoyl-[acp] + NAD+ <=> trans-Tetradec-2-enoyl-[acp] + NADH + H+ (R04966, EC 1.3.1.9). Catalysed by enoyl-[acyl-carrier protein] reductase / trans-2-enoyl-CoA reductase (NAD+): AZF00_05210. Alternatively: Tetradecanoyl-[acp] + NADP+ <=> trans-Tetradec-2-enoyl-[acp] + NADPH + H+ (R04967, EC 1.3.1.-). Catalysed by mitochondrial enoyl-[acyl-carrier protein] reductase / trans-2-enoyl-CoA reductase: AZF00_03215.
25) Tetradecanoyl-[acp] + Malonyl-[acyl-carrier protein] => 3-Oxohexadecanoyl-[acp]. Tetradecanoyl-[acp] + Malonyl-[acyl-carrier protein] <=> 3-Oxohexadecanoyl-[acp] + CO2 + Acyl-carrier protein (R04968, EC 2.3.1.179, 2.3.1.41). Catalysed by 3-oxoacyl-[acyl-carrier-protein] synthase I: AZF00_02300; 3-oxoacyl-[acyl-carrier-protein] synthase II: AZF00_09515.
26) 3-Oxohexadecanoyl-[acp] => (3R)-3-Hydroxypalmitoyl-[acyl-carrier protein]. (3R)-3-Hydroxypalmitoyl-[acyl-carrier protein] + NADP+ <=> 3-Oxohexadecanoyl-[acp] + NADPH + H+ (R04543, EC 1.1.1.100). Catalysed by 3-oxoacyl-[acyl-carrier protein] reductase: AZF00_00640, AZF00_05330, fabG, AZF00_10805.
27) (3R)-3-Hydroxypalmitoyl-[acyl-carrier protein] => trans-Hexadec-2-enoyl-[acp]. (3R)-3-Hydroxypalmitoyl-[acyl-carrier protein] <=> trans-Hexadec-2-enoyl-[acp] + H2O (R04544, EC 4.2.1.59). Catalysed by 3-hydroxyacyl-[acyl-carrier protein] dehydratase / trans-2-decenoyl-[acyl-carrier protein] isomerase: AZF00_02305; 3-hydroxyacyl-[acyl-carrier-protein] dehydratase: AZF00_12440.
28) trans-Hexadec-2-enoyl-[acp] => Hexadecanoyl-[acp]. Hexadecanoyl-[acp] + NAD+ <=> trans-Hexadec-2-enoyl-[acp] + NADH + H+ (R04969, EC 1.3.1.9). Catalysed by enoyl-[acyl-carrier protein] reductase / trans-2-enoyl-CoA reductase (NAD+): AZF00_05210. Alternatively: Hexadecanoyl-[acp] + NADP+ <=> trans-Hexadec-2-enoyl-[acp] + NADPH + H+ (R04970, EC 1.3.1.-). Catalysed by mitochondrial enoyl-[acyl-carrier protein] reductase / trans-2-enoyl-CoA reductase: AZF00_03215.

Reaction sequence 2:
1) Palmitoyl-CoA => trans-Hexadec-2-enoyl-CoA. Palmitoyl-CoA + FAD <=> trans-Hexadec-2-enoyl-CoA + FADH2 (R01279, EC 1.3.8.7, 1.3.8.8, 1.3.99.-). Catalysed by acyl-CoA dehydrogenase: AZF00_03780, AZF00_04025, AZF00_11270, AZF00_12230, AZF00_16915; long-chain-acyl-CoA dehydrogenase: AZF00_02645, AZF00_04040, AZF00_06115, AZF00_10320, AZF00_11545; acyl-CoA dehydrogenase: AZF00_00615.
2) trans-Hexadec-2-enoyl-CoA <=> (S)-3-Hydroxyhexadecanoyl-CoA. (S)-3-Hydroxyhexadecanoyl-CoA <=> trans-Hexadec-2-enoyl-CoA + H2O (R04738, EC 4.2.1.17). Catalysed by 3-hydroxyacyl-CoA dehydrogenase / enoyl-CoA hydratase / 3-hydroxybutyryl-CoA epimerase: AZF00_01720, AZF00_02640, AZF00_04035, AZF00_11125, AZF00_11300; 3-hydroxyacyl-CoA dehydrogenase / enoyl-CoA hydratase / 3-hydroxybutyryl-CoA epimerase / enoyl-CoA isomerase: fadB (AZF00_09470).
3) (S)-3-Hydroxyhexadecanoyl-CoA <=> 3-Oxopalmitoyl-CoA. (S)-3-Hydroxyhexadecanoyl-CoA + NAD+ <=> 3-Oxopalmitoyl-CoA + NADH + H+ (R04737, EC 1.1.1.35). Catalysed by 3-hydroxyacyl-CoA dehydrogenase / enoyl-CoA hydratase / 3-hydroxybutyryl-CoA epimerase: AZF00_01720, AZF00_02640, AZF00_04035, AZF00_11125, AZF00_11300; 3-hydroxyacyl-CoA dehydrogenase / enoyl-CoA hydratase / 3-hydroxybutyryl-CoA epimerase / enoyl-CoA isomerase: fadB; 3-hydroxyacyl-CoA dehydrogenase: AZF00_02845.
4) 3-Oxopalmitoyl-CoA <=> Tetradecanoyl-CoA + Acetyl-CoA. Tetradecanoyl-CoA + Acetyl-CoA <=> CoA + 3-Oxopalmitoyl-CoA (R03991, EC 2.3.1.16). Catalysed by acetyl-CoA acyltransferase: AZF00_05305, AZF00_05335, AZF00_06465, AZF00_02785, fadA (AZF00_09465).
5) Tetradecanoyl-CoA => trans-Tetradec-2-enoyl-CoA. Tetradecanoyl-CoA + FAD <=> trans-Tetradec-2-enoyl-CoA + FADH2 (R03990, EC 1.3.8.7, 1.3.8.8, 1.3.99.-). Catalysed by acyl-CoA dehydrogenase: AZF00_03780, AZF00_04025, AZF00_11270, AZF00_12230, AZF00_16915; long-chain-acyl-CoA dehydrogenase: AZF00_02645, AZF00_04040, AZF00_06115, AZF00_10320, AZF00_11545; acyl-CoA dehydrogenase: AZF00_00615.
6) trans-Tetradec-2-enoyl-CoA <=> (S)-3-Hydroxytetradecanoyl-CoA. (S)-3-Hydroxytetradecanoyl-CoA <=> trans-Tetradec-2-enoyl-CoA + H2O (R04740, EC 4.2.1.17). Catalysed by 3-hydroxyacyl-CoA dehydrogenase / enoyl-CoA hydratase / 3-hydroxybutyryl-CoA epimerase: AZF00_01720, AZF00_02640, AZF00_04035, AZF00_11125, AZF00_11300; 3-hydroxyacyl-CoA dehydrogenase / enoyl-CoA hydratase / 3-hydroxybutyryl-CoA epimerase / enoyl-CoA isomerase: fadB.
7) (S)-3-Hydroxytetradecanoyl-CoA <=> 3-Oxotetradecanoyl-CoA. (S)-3-Hydroxytetradecanoyl-CoA + NAD+ <=> 3-Oxotetradecanoyl-CoA + NADH (R04739, EC 1.1.1.35). Catalysed by 3-hydroxyacyl-CoA dehydrogenase / enoyl-CoA hydratase / 3-hydroxybutyryl-CoA epimerase: AZF00_01720, AZF00_02640, AZF00_04035, AZF00_11125, AZF00_11300; 3-hydroxyacyl-CoA dehydrogenase / enoyl-CoA hydratase / 3-hydroxybutyryl-CoA epimerase / enoyl-CoA isomerase: fadB; 3-hydroxyacyl-CoA dehydrogenase: AZF00_02845.
8) 3-Oxotetradecanoyl-CoA <=> Lauroyl-CoA + Acetyl-CoA. Lauroyl-CoA + Acetyl-CoA <=> CoA + 3-Oxotetradecanoyl-CoA (R03858, EC 2.3.1.16). Catalysed by acetyl-CoA acyltransferase: AZF00_05305, AZF00_05335, AZF00_06465, AZF00_02785, fadA.
9) Lauroyl-CoA => 2-trans-Dodecenoyl-CoA. Lauroyl-CoA + FAD <=> 2-trans-Dodecenoyl-CoA + FADH2 (R03857, EC 1.3.8.7, 1.3.8.8, 1.3.99.-). Catalysed by acyl-CoA dehydrogenase: AZF00_03780, AZF00_04025, AZF00_11270, AZF00_12230, AZF00_16915; long-chain-acyl-CoA dehydrogenase: AZF00_02645, AZF00_04040, AZF00_06115, AZF00_10320, AZF00_11545; acyl-CoA dehydrogenase: AZF00_00615.
10) 2-trans-Dodecenoyl-CoA <=> (S)-3-Hydroxydodecanoyl-CoA. (S)-3-Hydroxydodecanoyl-CoA <=> 2-trans-Dodecenoyl-CoA + H2O (R04170, EC 4.2.1.17). Catalysed by 3-hydroxyacyl-CoA dehydrogenase / enoyl-CoA hydratase / 3-hydroxybutyryl-CoA epimerase: AZF00_01720, AZF00_02640, AZF00_04035, AZF00_11125, AZF00_11300; 3-hydroxyacyl-CoA dehydrogenase / enoyl-CoA hydratase / 3-hydroxybutyryl-CoA epimerase / enoyl-CoA isomerase: fadB.
11) (S)-3-Hydroxydodecanoyl-CoA <=> 3-Oxododecanoyl-CoA. (S)-3-Hydroxydodecanoyl-CoA + NAD+ <=> 3-Oxododecanoyl-CoA + NADH + H+ (R04741, EC 1.1.1.35). Catalysed by 3-hydroxyacyl-CoA dehydrogenase / enoyl-CoA hydratase / 3-hydroxybutyryl-CoA epimerase: AZF00_01720, AZF00_02640, AZF00_04035, AZF00_11125, AZF00_11300; 3-hydroxyacyl-CoA dehydrogenase / enoyl-CoA hydratase / 3-hydroxybutyryl-CoA epimerase / enoyl-CoA isomerase: fadB; 3-hydroxyacyl-CoA dehydrogenase: AZF00_02845.
12) 3-Oxododecanoyl-CoA <=> Decanoyl-CoA + Acetyl-CoA. Decanoyl-CoA + Acetyl-CoA <=> CoA + 3-Oxododecanoyl-CoA (R04742, EC 2.3.1.16). Catalysed by acetyl-CoA acyltransferase: AZF00_05305, AZF00_05335, AZF00_06465, AZF00_02785, fadA.
13) Decanoyl-CoA => trans-Dec-2-enoyl-CoA. Decanoyl-CoA + FAD <=> trans-Dec-2-enoyl-CoA + FADH2 (R04754, EC 1.3.8.7, 1.3.8.8, 1.3.99.-). Catalysed by acyl-CoA dehydrogenase: AZF00_03780, AZF00_04025, AZF00_11270, AZF00_12230, AZF00_16915; long-chain-acyl-CoA dehydrogenase: AZF00_02645, AZF00_04040, AZF00_06115, AZF00_10320, AZF00_11545; acyl-CoA dehydrogenase: AZF00_00615.
14) trans-Dec-2-enoyl-CoA <=> (S)-Hydroxydecanoyl-CoA. (S)-Hydroxydecanoyl-CoA <=> trans-Dec-2-enoyl-CoA + H2O (R04744, EC 4.2.1.17). Catalysed by 3-hydroxyacyl-CoA dehydrogenase / enoyl-CoA hydratase / 3-hydroxybutyryl-CoA epimerase: AZF00_01720, AZF00_02640, AZF00_04035, AZF00_11125, AZF00_11300; 3-hydroxyacyl-CoA dehydrogenase / enoyl-CoA hydratase / 3-hydroxybutyryl-CoA epimerase / enoyl-CoA isomerase: fadB.
15) (S)-Hydroxydecanoyl-CoA <=> 3-Oxodecanoyl-CoA. (S)-Hydroxydecanoyl-CoA + NAD+ <=> 3-Oxodecanoyl-CoA + NADH + H+ (R04743, EC 1.1.1.35). Catalysed by 3-hydroxyacyl-CoA dehydrogenase: AZF00_02845.
16) 3-Oxodecanoyl-CoA <=> Octanoyl-CoA + Acetyl-CoA. Octanoyl-CoA + Acetyl-CoA <=> CoA + 3-Oxodecanoyl-CoA (R03778, EC 2.3.1.16). Catalysed by acetyl-CoA acyltransferase: AZF00_05305, AZF00_05335, AZF00_06465, AZF00_02785, fadA.
17) Octanoyl-CoA => trans-Oct-2-enoyl-CoA. Octanoyl-CoA + FAD <=> trans-Oct-2-enoyl-CoA + FADH2 (R03777, EC 1.3.8.7, 1.3.8.8, 1.3.99.-). Catalysed by acyl-CoA dehydrogenase: AZF00_03780, AZF00_04025, AZF00_11270, AZF00_12230, AZF00_16915; long-chain-acyl-CoA dehydrogenase: AZF00_02645, AZF00_04040, AZF00_06115, AZF00_10320, AZF00_11545; acyl-CoA dehydrogenase: AZF00_00615.
18) trans-Oct-2-enoyl-CoA <=> (S)-3-Hydroxyoctanoyl-CoA. (S)-3-Hydroxyoctanoyl-CoA <=> trans-Oct-2-enoyl-CoA + H2O (R04746, EC 4.2.1.17). Catalysed by 3-hydroxyacyl-CoA dehydrogenase / enoyl-CoA hydratase / 3-hydroxybutyryl-CoA epimerase: AZF00_01720, AZF00_02640, AZF00_04035, AZF00_11125, AZF00_11300; 3-hydroxyacyl-CoA dehydrogenase / enoyl-CoA hydratase / 3-hydroxybutyryl-CoA epimerase / enoyl-CoA isomerase: fadB.
19) (S)-3-Hydroxyoctanoyl-CoA <=> 3-Oxooctanoyl-CoA. (S)-3-Hydroxyoctanoyl-CoA + NAD+ <=> 3-Oxooctanoyl-CoA + NADH + H+ (R04745, EC 1.1.1.35). Catalysed by 3-hydroxyacyl-CoA dehydrogenase / enoyl-CoA hydratase / 3-hydroxybutyryl-CoA epimerase: AZF00_01720, AZF00_02640, AZF00_04035, AZF00_11125, AZF00_11300; 3-hydroxyacyl-CoA dehydrogenase / enoyl-CoA hydratase / 3-hydroxybutyryl-CoA epimerase / enoyl-CoA isomerase: fadB; 3-hydroxyacyl-CoA dehydrogenase: AZF00_02845.
20) 3-Oxooctanoyl-CoA <=> Hexanoyl-CoA + Acetyl-CoA. Hexanoyl-CoA + Acetyl-CoA <=> CoA + 3-Oxooctanoyl-CoA (R04747, EC 2.3.1.16). Catalysed by acetyl-CoA acyltransferase: AZF00_05305, AZF00_05335, AZF00_06465, AZF00_02785, fadA.
21) Hexanoyl-CoA => trans-Hex-2-enoyl-CoA. Hexanoyl-CoA + FAD <=> trans-Hex-2-enoyl-CoA + FADH2 (R04751, EC 1.3.8.7, 1.3.8.8, 1.3.99.-). Catalysed by acyl-CoA dehydrogenase: AZF00_03780, AZF00_04025, AZF00_11270, AZF00_12230, AZF00_16915; long-chain-acyl-CoA dehydrogenase: AZF00_02645, AZF00_04040, AZF00_06115, AZF00_10320, AZF00_11545; acyl-CoA dehydrogenase: AZF00_00615.
22) trans-Hex-2-enoyl-CoA <=> (S)-Hydroxyhexanoyl-CoA. (S)-Hydroxyhexanoyl-CoA <=> trans-Hex-2-enoyl-CoA + H2O (R04749, EC 4.2.1.17). Catalysed by 3-hydroxyacyl-CoA dehydrogenase / enoyl-CoA hydratase / 3-hydroxybutyryl-CoA epimerase: AZF00_01720, AZF00_02640, AZF00_04035, AZF00_11125, AZF00_11300; 3-hydroxyacyl-CoA dehydrogenase / enoyl-CoA hydratase / 3-hydroxybutyryl-CoA epimerase / enoyl-CoA isomerase: fadB.
23) (S)-Hydroxyhexanoyl-CoA <=> 3-Oxohexanoyl-CoA. (S)-Hydroxyhexanoyl-CoA + NAD+ <=> 3-Oxohexanoyl-CoA + NADH + H+ (R04748, EC 1.1.1.35). Catalysed by 3-hydroxyacyl-CoA dehydrogenase / enoyl-CoA hydratase / 3-hydroxybutyryl-CoA epimerase: AZF00_01720, AZF00_02640, AZF00_04035, AZF00_11125, AZF00_11300; 3-hydroxyacyl-CoA dehydrogenase / enoyl-CoA hydratase / 3-hydroxybutyryl-CoA epimerase / enoyl-CoA isomerase: fadB; 3-hydroxyacyl-CoA dehydrogenase: AZF00_02845.
24) 3-Oxohexanoyl-CoA <=> Butanoyl-CoA + Acetyl-CoA. Acetyl-CoA + Butanoyl-CoA <=> CoA + 3-Oxohexanoyl-CoA (R01177, EC 2.3.1.16, 2.3.1.9). Catalysed by acetyl-CoA C-acetyltransferase: AZF00_01715, AZF00_02635, AZF00_03770, AZF00_03975, AZF00_04135, AZF00_05305, AZF00_05335, AZF00_05700, AZF00_06035, AZF00_06040, AZF00_06465, AZF00_10300, AZF00_11130, AZF00_11255, AZF00_11305, AZF00_12295, AZF00_12780, AZF00_13185, AZF00_16365; acetyl-CoA acyltransferase: AZF00_05305, AZF00_05335, AZF00_06465, AZF00_02785, fadA.
25) Butanoyl-CoA <=> Crotonoyl-CoA. Butanoyl-CoA + FAD <=> FADH2 + Crotonoyl-CoA (R01175, EC 1.3.8.7, 1.3.99.-). Catalysed by acyl-CoA dehydrogenase: AZF00_03780, AZF00_04025, AZF00_11270, AZF00_12230, AZF00_16915; acyl-CoA dehydrogenase: AZF00_00615.
26) Crotonoyl-CoA <=> (S)-3-Hydroxybutanoyl-CoA. (S)-3-Hydroxybutanoyl-CoA <=> Crotonoyl-CoA + H2O (R03026, EC 4.2.1.17). Catalysed by 3-hydroxyacyl-CoA dehydrogenase / enoyl-CoA hydratase / 3-hydroxybutyryl-CoA epimerase: AZF00_01720, AZF00_02640, AZF00_04035, AZF00_11125, AZF00_11300; 3-hydroxyacyl-CoA dehydrogenase / enoyl-CoA hydratase / 3-hydroxybutyryl-CoA epimerase / enoyl-CoA isomerase: fadB.
27) (S)-3-Hydroxybutanoyl-CoA <=> Acetoacetyl-CoA. (S)-3-Hydroxybutanoyl-CoA + NAD+ <=> Acetoacetyl-CoA + NADH + H+ (R01975, EC 1.1.1.35). Catalysed by 3-hydroxyacyl-CoA dehydrogenase / enoyl-CoA hydratase / 3-hydroxybutyryl-CoA epimerase: AZF00_01720, AZF00_02640, AZF00_04035, AZF00_11125, AZF00_11300; 3-hydroxyacyl-CoA dehydrogenase / enoyl-CoA hydratase / 3-hydroxybutyryl-CoA epimerase / enoyl-CoA isomerase: fadB; 3-hydroxyacyl-CoA dehydrogenase: AZF00_02845.
28) Acetoacetyl-CoA <=> Acetyl-CoA. 2 Acetyl-CoA <=> CoA + Acetoacetyl-CoA (R00238, EC 2.3.1.16, 2.3.1.9). Catalysed by acetyl-CoA C-acetyltransferase: AZF00_01715, AZF00_02635, AZF00_03770, AZF00_03975, AZF00_04135, AZF00_05305, AZF00_05335, AZF00_05700, AZF00_06035, AZF00_06040, AZF00_06465, AZF00_10300, AZF00_11130, AZF00_11255, AZF00_11305, AZF00_12295, AZF00_12780, AZF00_13185, AZF00_16365; acetyl-CoA acyltransferase: AZF00_05305, AZF00_05335, AZF00_06465, AZF00_02785, fadA.

Reaction sequence 3 (genes listed for only part of it):
1) Acetyl-CoA => Malonyl-CoA. ATP + Acetyl-CoA + HCO3- <=> ADP + Orthophosphate + Malonyl-CoA (R00742, EC 6.4.1.2). Catalysed by acetyl-CoA carboxylase, biotin carboxylase subunit: AZF00_01750, AZF00_04965; acetyl-CoA carboxylase carboxyl transferase subunit alpha: AZF00_12415; acetyl-CoA carboxylase carboxyl transferase subunit beta: AZF00_10515; acetyl-CoA carboxylase biotin carboxyl carrier protein: AZF00_04970.
2) Malonyl-CoA => Malonyl-[acyl-carrier protein]. Malonyl-CoA + Acyl-carrier protein <=> CoA + Malonyl-[acyl-carrier protein] (R01626, EC 2.3.1.39). Catalysed by [acyl-carrier-protein] S-malonyltransferase: AZF00_09530.
3) From the substrate of step 1: Acetyl-CoA => Acetyl-[acyl-carrier protein]. Reaction R01624.
4) Acetyl-[acyl-carrier protein] + Malonyl-[acyl-carrier protein] => Acetoacetyl-[acp]. Reaction R04355 (AZF00_02300, AZF00_09515), as in step 1 of reaction sequence 1.
* Alternative to steps 3-4: Acetyl-CoA + Malonyl-[acyl-carrier protein] => Acetoacetyl-[acp]. Acetyl-CoA + Malonyl-[acyl-carrier protein] <=> Acetoacetyl-[acp] + CoA + CO2 (R10707, EC 2.3.1.180). Catalysed by 3-oxoacyl-[acyl-carrier-protein] synthase III: AZF00_00575; acetoacetyl-[acyl-carrier protein] synthase: AZF00_06795.

Further reactions:
* trans-Hex-2-enoyl-CoA => Hexanoyl-CoA. trans-Hex-2-enoyl-CoA + NADPH + H+ <=> Hexanoyl-CoA + NADP+ (R06985, EC 1.3.1.38). Catalysed by mitochondrial enoyl-[acyl-carrier protein] reductase / trans-2-enoyl-CoA reductase: AZF00_03215.
* trans-Oct-2-enoyl-CoA => Octanoyl-CoA. Octanoyl-CoA + NADP+ <=> trans-Oct-2-enoyl-CoA + NADPH + H+ (R03776, EC 1.3.1.38). Catalysed by mitochondrial enoyl-[acyl-carrier protein] reductase / trans-2-enoyl-CoA reductase: AZF00_03215.
* trans-Dec-2-enoyl-CoA => Decanoyl-CoA. Decanoyl-CoA + NADP+ <=> trans-Dec-2-enoyl-CoA + NADPH + H+ (R04753, EC 1.3.1.38). Catalysed by mitochondrial enoyl-[acyl-carrier protein] reductase / trans-2-enoyl-CoA reductase: AZF00_03215.
* 2-trans-Dodecenoyl-CoA => Lauroyl-CoA. Lauroyl-CoA + NADP+ <=> 2-trans-Dodecenoyl-CoA + NADPH + H+ (R03856, EC 1.3.1.38). Catalysed by mitochondrial enoyl-[acyl-carrier protein] reductase / trans-2-enoyl-CoA reductase: AZF00_03215.
* trans-Tetradec-2-enoyl-CoA => Tetradecanoyl-CoA. Tetradecanoyl-CoA + NADP+ <=> trans-Tetradec-2-enoyl-CoA + NADPH + H+ (R03989, EC 1.3.1.38). Catalysed by mitochondrial enoyl-[acyl-carrier protein] reductase / trans-2-enoyl-CoA reductase: AZF00_03215.
* trans-Hexadec-2-enoyl-CoA => Palmitoyl-CoA. Palmitoyl-CoA + NADP+ <=> trans-Hexadec-2-enoyl-CoA + NADPH + H+ (R01278, EC 1.3.1.38). Catalysed by mitochondrial enoyl-[acyl-carrier protein] reductase / trans-2-enoyl-CoA reductase: AZF00_03215.
* Hexadecanoic acid => Palmitoyl-CoA. ATP + Hexadecanoic acid + CoA <=> AMP + Palmitoyl-CoA + Diphosphate (R01280, EC 6.2.1.3). Catalysed by long-chain-fatty-acid---CoA ligase: AZF00_01725, AZF00_07610, AZF00_17455, AZF00_18065.
* Hexadecanoyl-[acp] => 3-Oxostearoyl-[acp]. Hexadecanoyl-[acp] + Malonyl-[acyl-carrier protein] <=> 3-Oxostearoyl-[acp] + Acyl-carrier protein + CO2 (R07762, EC 2.3.1.179, 2.3.1.41). Catalysed by 3-oxoacyl-[acyl-carrier-protein] synthase I: AZF00_02300; 3-oxoacyl-[acyl-carrier-protein] synthase II: AZF00_09515.
* 3-Oxostearoyl-[acp] => (3R)-3-Hydroxyoctadecanoyl-[acyl-carrier protein]. 3-Oxostearoyl-[acp] + NADPH + H+ <=> (3R)-3-Hydroxyoctadecanoyl-[acyl-carrier protein] + NADP+ (R07763, EC 1.1.1.100). Catalysed by 3-oxoacyl-[acyl-carrier protein] reductase: AZF00_00640, AZF00_05330, fabG, AZF00_10805.
* (3R)-3-Hydroxyoctadecanoyl-[acyl-carrier protein] => (2E)-Octadecenoyl-[acp]. (3R)-3-Hydroxyoctadecanoyl-[acyl-carrier protein] <=> (2E)-Octadecenoyl-[acp] + H2O (R07764, EC 2.3.1.-, 4.2.1.-). Catalysed by 3-hydroxyacyl-[acyl-carrier-protein] dehydratase: AZF00_12440.
* Links Stearoyl-CoA and Oleoyl-CoA. Stearoyl-CoA + 2 Ferrocytochrome b5 + Oxygen + 2 H+ <=> Oleoyl-CoA + 2 Ferricytochrome b5 + 2 H2O (R02222, EC 1.14.19.1). Catalysed by stearoyl-CoA desaturase (Delta-9 desaturase): AZF00_13605.
* Links Stearoyl-CoA and Oleoyl-CoA. Stearoyl-CoA + NADPH + H+ + Oxygen <=> Oleoyl-CoA + NADP+ + 2 H2O (R12048, EC 1.14.19.-). Catalysed by NADPH-dependent stearoyl-CoA 9-desaturase: AZF00_05770.

Name of this pathway: Fatty acid metabolism - Zhongshania aliphaticivorans
KEGG pathway zal01212
Class: Pathway map

Modules complete in this genome:
* beta-Oxidation, acyl-CoA synthesis (M00086)
* Fatty acid biosynthesis, initiation (M00082)
* Fatty acid biosynthesis, elongation (M00083)
* beta-Oxidation (M00087)

Related pathways:
* Citrate cycle (TCA cycle)
